One subsystem of KBase model GCF_000224085.1, a genome-scale metabolic model of Allomuricauda ruestringensis DSM 13258: 16 reactions and 15 genes.
The model file names no subsystems; reactions are grouped by the subsystem or pathway that their identifiers have in BiGG, VMH, KEGG or MetaCyc, so a group may be only a fragment of its pathway.

reaction | equation | compartment | EC | gene rule | PMID
5,6,7,8-tetrahydrobiopterin:NAD+ oxidoreductase | NADH + H+ + Dihydrobiopterin <-> NAD + Tetrahydrobiopterin | cytosol | 1.5.1.34, 1.6.99.7 | MURRU_RS13385 and MURRU_RS10575 | -
5,6,7,8-tetrahydrobiopterin:NADP+ oxidoreductase | NADPH + H+ + Dihydrobiopterin <-> NADP + Tetrahydrobiopterin | cytosol | 1.5.1.34 | MURRU_RS10575 and MURRU_RS13385 | -
chorismate:L-glutamine aminotransferase | L-Glutamine + Chorismate <-> L-Glutamate + ADC | cytosol | 2.6.1.85 | MURRU_RS10555 or MURRU_RS10555 or MURRU_RS16160 | -
7,8-dihydropteroate:L-glutamate ligase (ADP-forming) | ATP + L-Glutamate + Dihydropteroate -> ADP + Phosphate + H+ + Dihydrofolate | cytosol | 6.3.2.12, 6.3.2.17 | MURRU_RS03730 | -
Tetrahydrofolate:L-glutamate gamma-ligase (ADP-forming) | ATP + L-Glutamate + Tetrahydrofolate -> ADP + Phosphate + H+ + THF-L-glutamate | cytosol | 6.3.2.17 | MURRU_RS03730 | -
4-amino-4-deoxychorismate pyruvate-lyase | ADC -> Pyruvate + H+ + ABEE | cytosol | 4.1.3.38 | MURRU_RS14560 | -
2-amino-4-hydroxy-6-hydroxymethyl-7,8-dihydropteridine-diphosphate:4-aminobenzoate 2-amino-4-hydroxydihydropteridine-6-methenyltransferase | ABEE + 2-Amino-4-hydroxy-6-hydroxymethyl-7-8-dihydropteridinediphosphate -> PPi + H+ + Dihydropteroate | cytosol | 2.5.1.15 | MURRU_RS02325 | -
2-amino-4-hydroxy-6-hydroxymethyl-7,8-dihydropteridine:4-aminobenzoate 2-amino-4-hydroxydihydropteridine-6-methenyltransferase | ABEE + 6-hydroxymethyl dihydropterin <-> H2O + Dihydropteroate | cytosol | 2.5.1.15 | MURRU_RS02325 | -
GTP 8,9-hydrolase | H2O + GTP -> Formamidopyrimidine nucleoside triphosphate | cytosol | 3.5.4.16 | MURRU_RS13145 and MURRU_RS02435 and MURRU_RS15195 | -
formamidopyrimidine nucleoside triphosphate amidohydrolase | H2O + Formamidopyrimidine nucleoside triphosphate <-> Formate + H+ + 2,5-Diaminopyrimidine nucleoside triphosphate | cytosol | 3.5.4.16 | MURRU_RS13145 and MURRU_RS02435 and MURRU_RS15195 | -
2,5-Diaminopyrimidine nucleoside triphosphate mutase | 2,5-Diaminopyrimidine nucleoside triphosphate <-> 2,5-Diamino-6-(5'-triphosphoryl-3',4'-trihydroxy-2'-oxopentyl)- amino-4-oxopyrimidine | cytosol | 3.5.4.16 | MURRU_RS13145 and MURRU_RS02435 and MURRU_RS15195 | -
2-Amino-4-hydroxy-6-(erythro-1,2,3-trihydroxypropyl) dihydropteridine triphosphate hydrolase | 2,5-Diamino-6-(5'-triphosphoryl-3',4'-trihydroxy-2'-oxopentyl)- amino-4-oxopyrimidine -> H2O + 7,8-Dihydroneopterin 3'-triphosphate | cytosol | 3.5.4.16 | MURRU_RS13145 and MURRU_RS02435 and MURRU_RS15195 | -
2-amino-4-hydroxy-6-(erythro-1,2,3-trihydroxypropyl) dihydropteridine triphosphate lyase | 7,8-Dihydroneopterin 3'-triphosphate <-> Triphosphate + 6-Pyruvoyltetrahydropterin | cytosol | 4.2.3.12 | MURRU_RS03660 and MURRU_RS10765 | -
2-Amino-4-hydroxy-6-(erythro-1,2,3-trihydroxypropyl) dihydropteridine triphosphate phosphohydrolase (alkaline optimum) | 3 H2O + 7,8-Dihydroneopterin 3'-triphosphate -> 3 Phosphate + 3 H+ + Dihydroneopterin | cytosol | 3.1.3.1 | MURRU_RS03575 | -
2-amino-4-hydroxy-6-(D-erythro-1,2,3-trihydroxypropyl)-7,8-dihydropteridine glycolaldehyde-lyase | Dihydroneopterin <-> Glycolaldehyde + 6-hydroxymethyl dihydropterin | cytosol | 4.1.2.25 | MURRU_RS06490 | -
ATP:2-amino-4-hydroxy-6-hydroxymethyl-7,8-dihydropteridine 6'-pyrophosphotransferase | ATP + 6-hydroxymethyl dihydropterin <-> AMP + H+ + 2-Amino-4-hydroxy-6-hydroxymethyl-7-8-dihydropteridinediphosphate | cytosol | 2.7.6.3 | MURRU_RS09400 | -

Subsystem: Folate biosynthesis